# Carbon fixation pathways in prokaryotes - Idiomarina sp. OT37-5b
KEGG pathway idt00720
Organism: Idiomarina sp. OT37-5b (Prokaryotes > Bacteria > other Gammaproteobacteria > Idiomarina)
Projected from a reference pathway through KEGG orthologs, so not all of it need apply to this organism.
Only part of this genome's gene assignments is listed here.
Class: Metabolism > Energy metabolism

## Reductive citrate cycle (Arnon-Buchanan cycle) (module M00173, partly present)
1. Acetyl-CoA => Pyruvate. Reaction R01196 or R10866.
2. Pyruvate => Phosphoenolpyruvate. ATP + Pyruvate + H2O <=> AMP + Phosphoenolpyruvate + Orthophosphate (R00199, EC 2.7.9.2). Catalysed by pyruvate, water dikinase: C5610_06320.
3. Phosphoenolpyruvate => Oxaloacetate. Reaction R00345.
4. Oxaloacetate => (S)-Malate. (S)-Malate + NAD+ <=> Oxaloacetate + NADH + H+ (R00342, EC 1.1.1.37). Catalysed by malate dehydrogenase: C5610_01940.
5. (S)-Malate <=> Fumarate. (S)-Malate <=> Fumarate + H2O (R01082, EC 4.2.1.2). Catalysed by fumarate hydratase, class I: C5610_08455; fumarate hydratase, class II: aspA (C5610_04215).
6. Fumarate <=> Succinate. Quinone + Succinate <=> Hydroquinone + Fumarate (R02164, EC 1.3.5.1). Catalysed by succinate dehydrogenase flavoprotein subunit: C5610_07515; succinate dehydrogenase iron-sulfur subunit: sdhB (C5610_07510); succinate dehydrogenase cytochrome b subunit: sdhC (C5610_07525); succinate dehydrogenase membrane anchor subunit: sdhD (C5610_07520).
7. Succinate => Succinyl-CoA. ATP + Succinate + CoA <=> ADP + Orthophosphate + Succinyl-CoA (R00405, EC 6.2.1.5). Catalysed by succinyl-CoA synthetase alpha subunit: C5610_07490; succinyl-CoA synthetase beta subunit: C5610_07495.
8. Succinyl-CoA => 2-Oxoglutarate. Reaction R01197.
9. 2-Oxoglutarate => Isocitrate. Isocitrate + NADP+ <=> 2-Oxoglutarate + CO2 + NADPH + H+ (R00267, EC 1.1.1.42). Catalysed by isocitrate dehydrogenase: C5610_07130.
10. Isocitrate => cis-Aconitate. Isocitrate <=> cis-Aconitate + H2O (R01900, EC 4.2.1.3). Catalysed by aconitate hydratase: acnA (C5610_07650); aconitate hydratase 2 / 2-methylisocitrate dehydratase: acnB (C5610_01905).
11. cis-Aconitate => Citrate. Citrate <=> cis-Aconitate + H2O (R01325, EC 4.2.1.3). Catalysed by aconitate hydratase: acnA; aconitate hydratase 2 / 2-methylisocitrate dehydratase: acnB.
12. Citrate => (3S)-Citryl-CoA. Reaction R01322.
13. (3S)-Citryl-CoA => Oxaloacetate + Acetyl-CoA. Reaction R00354.

## Further reactions
Acetyl-CoA => Malonyl-CoA. ATP + Acetyl-CoA + HCO3- <=> ADP + Orthophosphate + Malonyl-CoA (R00742, EC 6.4.1.2). Catalysed by acetyl-CoA carboxylase, biotin carboxylase subunit: accC (C5610_11940); acetyl-CoA carboxylase carboxyl transferase subunit alpha: C5610_08360; acetyl-CoA carboxylase carboxyl transferase subunit beta: C5610_03715; acetyl-CoA carboxylase biotin carboxyl carrier protein: C5610_11935.
Acetoacetyl-CoA => Acetyl-CoA. 2 Acetyl-CoA <=> CoA + Acetoacetyl-CoA (R00238, EC 2.3.1.9). Catalysed by acetyl-CoA C-acetyltransferase: C5610_04550.
10-Formyltetrahydrofolate => 5,10-Methenyltetrahydrofolate. 5,10-Methenyltetrahydrofolate + H2O <=> 10-Formyltetrahydrofolate + H+ (R01655, EC 3.5.4.9). Catalysed by methylenetetrahydrofolate dehydrogenase (NADP+) / methenyltetrahydrofolate cyclohydrolase: C5610_03790.
5,10-Methenyltetrahydrofolate => 5,10-Methylenetetrahydrofolate. 5,10-Methylenetetrahydrofolate + NADP+ <=> 5,10-Methenyltetrahydrofolate + NADPH (R01220, EC 1.5.1.5). Catalysed by methylenetetrahydrofolate dehydrogenase (NADP+) / methenyltetrahydrofolate cyclohydrolase: C5610_03790.
Acetate => Acetyl-CoA. ATP + Acetate + CoA <=> AMP + Diphosphate + Acetyl-CoA (R00235, EC 6.2.1.1). Catalysed by acetyl-CoA synthetase: acs (C5610_02675).
